Pathway: Fatty acid metabolism - Lysinibacillus sp. Ag94
KEGG pathway lyq01212
Organism: Lysinibacillus sp. Ag94 (Prokaryotes > Bacteria > Bacilli > Lysinibacillus)
Projected from a reference pathway through KEGG orthologs, so not all of it need apply to this organism.
Only part of this genome's gene assignments is listed here.
Class: Pathway map

[Fatty acid biosynthesis, elongation (module M00083, complete in this genome)]
1) Acetyl-[acyl-carrier protein] + Malonyl-[acyl-carrier protein] => Acetoacetyl-[acp]. Acetyl-[acyl-carrier protein] + Malonyl-[acyl-carrier protein] <=> Acetoacetyl-[acp] + CO2 + Acyl-carrier protein (R04355, EC 2.3.1.179). Catalysed by 3-oxoacyl-[acyl-carrier-protein] synthase II: fabF (MY533_02795).
2) Acetoacetyl-[acp] => (3R)-3-Hydroxybutanoyl-[acyl-carrier protein]. (3R)-3-Hydroxybutanoyl-[acyl-carrier protein] + NADP+ <=> Acetoacetyl-[acp] + NADPH + H+ (R04533, EC 1.1.1.100). Catalysed by 3-oxoacyl-[acyl-carrier protein] reductase: MY533_03580.
3) (3R)-3-Hydroxybutanoyl-[acyl-carrier protein] => But-2-enoyl-[acyl-carrier protein]. (3R)-3-Hydroxybutanoyl-[acyl-carrier protein] <=> But-2-enoyl-[acyl-carrier protein] + H2O (R04428, EC 4.2.1.59). Catalysed by 3-hydroxyacyl-[acyl-carrier-protein] dehydratase: fabZ (MY533_02075).
4) But-2-enoyl-[acyl-carrier protein] => Butyryl-[acp]. Reaction R04429 or R04430.
5) Butyryl-[acp] + Malonyl-[acyl-carrier protein] => 3-Oxohexanoyl-[acp]. Butyryl-[acp] + Malonyl-[acyl-carrier protein] <=> 3-Oxohexanoyl-[acp] + CO2 + Acyl-carrier protein (R04952, EC 2.3.1.179). Catalysed by 3-oxoacyl-[acyl-carrier-protein] synthase II: fabF.
6) 3-Oxohexanoyl-[acp] => (3R)-3-Hydroxyhexanoyl-[acyl-carrier protein]. (3R)-3-Hydroxyhexanoyl-[acyl-carrier protein] + NADP+ <=> 3-Oxohexanoyl-[acp] + NADPH + H+ (R04953, EC 1.1.1.100). Catalysed by 3-oxoacyl-[acyl-carrier protein] reductase: MY533_03580.
7) (3R)-3-Hydroxyhexanoyl-[acyl-carrier protein] => trans-Hex-2-enoyl-[acp]. (3R)-3-Hydroxyhexanoyl-[acyl-carrier protein] <=> trans-Hex-2-enoyl-[acp] + H2O (R04954, EC 4.2.1.59). Catalysed by 3-hydroxyacyl-[acyl-carrier-protein] dehydratase: fabZ.
8) trans-Hex-2-enoyl-[acp] => Hexanoyl-[acp]. Reaction R04955 or R04956.
9) Hexanoyl-[acp] + Malonyl-[acyl-carrier protein] => 3-Oxooctanoyl-[acp]. Hexanoyl-[acp] + Malonyl-[acyl-carrier protein] <=> 3-Oxooctanoyl-[acp] + CO2 + Acyl-carrier protein (R04957, EC 2.3.1.179). Catalysed by 3-oxoacyl-[acyl-carrier-protein] synthase II: fabF.
10) 3-Oxooctanoyl-[acp] => (3R)-3-Hydroxyoctanoyl-[acyl-carrier protein]. (3R)-3-Hydroxyoctanoyl-[acyl-carrier protein] + NADP+ <=> 3-Oxooctanoyl-[acp] + NADPH + H+ (R04536, EC 1.1.1.100). Catalysed by 3-oxoacyl-[acyl-carrier protein] reductase: MY533_03580.
11) (3R)-3-Hydroxyoctanoyl-[acyl-carrier protein] => trans-Oct-2-enoyl-[acp]. (3R)-3-Hydroxyoctanoyl-[acyl-carrier protein] <=> trans-Oct-2-enoyl-[acp] + H2O (R04537, EC 4.2.1.59). Catalysed by 3-hydroxyacyl-[acyl-carrier-protein] dehydratase: fabZ.
12) trans-Oct-2-enoyl-[acp] => Octanoyl-[acp]. Reaction R04958 or R04959.
13) Octanoyl-[acp] + Malonyl-[acyl-carrier protein] => 3-Oxodecanoyl-[acp]. Octanoyl-[acp] + Malonyl-[acyl-carrier protein] <=> 3-Oxodecanoyl-[acp] + CO2 + Acyl-carrier protein (R04960, EC 2.3.1.179). Catalysed by 3-oxoacyl-[acyl-carrier-protein] synthase II: fabF.
14) 3-Oxodecanoyl-[acp] => (3R)-3-Hydroxydecanoyl-[acyl-carrier protein]. (3R)-3-Hydroxydecanoyl-[acyl-carrier protein] + NADP+ <=> 3-Oxodecanoyl-[acp] + NADPH (R04534, EC 1.1.1.100). Catalysed by 3-oxoacyl-[acyl-carrier protein] reductase: MY533_03580.
15) (3R)-3-Hydroxydecanoyl-[acyl-carrier protein] => trans-Dec-2-enoyl-[acp]. (3R)-3-Hydroxydecanoyl-[acyl-carrier protein] <=> trans-Dec-2-enoyl-[acp] + H2O (R04535, EC 4.2.1.59). Catalysed by 3-hydroxyacyl-[acyl-carrier-protein] dehydratase: fabZ.
16) trans-Dec-2-enoyl-[acp] => Decanoyl-[acp]. Reaction R04961 or R04962.
17) Decanoyl-[acp] + Malonyl-[acyl-carrier protein] => 3-Oxododecanoyl-[acp]. Decanoyl-[acp] + Malonyl-[acyl-carrier protein] <=> 3-Oxododecanoyl-[acp] + CO2 + Acyl-carrier protein (R04963, EC 2.3.1.179). Catalysed by 3-oxoacyl-[acyl-carrier-protein] synthase II: fabF.
18) 3-Oxododecanoyl-[acp] => (3R)-3-Hydroxydodecanoyl-[acyl-carrier protein]. (3R)-3-Hydroxydodecanoyl-[acyl-carrier protein] + NADP+ <=> 3-Oxododecanoyl-[acp] + NADPH + H+ (R04964, EC 1.1.1.100). Catalysed by 3-oxoacyl-[acyl-carrier protein] reductase: MY533_03580.
19) (3R)-3-Hydroxydodecanoyl-[acyl-carrier protein] => trans-Dodec-2-enoyl-[acp]. (3R)-3-Hydroxydodecanoyl-[acyl-carrier protein] <=> trans-Dodec-2-enoyl-[acp] + H2O (R04965, EC 4.2.1.59). Catalysed by 3-hydroxyacyl-[acyl-carrier-protein] dehydratase: fabZ.
20) trans-Dodec-2-enoyl-[acp] => Dodecanoyl-[acyl-carrier protein]. Reaction R04724 or R04725.
21) Dodecanoyl-[acyl-carrier protein] + Malonyl-[acyl-carrier protein] => 3-Oxotetradecanoyl-[acp]. Dodecanoyl-[acyl-carrier protein] + Malonyl-[acyl-carrier protein] <=> 3-Oxotetradecanoyl-[acp] + CO2 + Acyl-carrier protein (R04726, EC 2.3.1.179). Catalysed by 3-oxoacyl-[acyl-carrier-protein] synthase II: fabF.
22) 3-Oxotetradecanoyl-[acp] => (3R)-3-Hydroxytetradecanoyl-[acyl-carrier protein]. (3R)-3-Hydroxytetradecanoyl-[acyl-carrier protein] + NADP+ <=> 3-Oxotetradecanoyl-[acp] + NADPH + H+ (R04566, EC 1.1.1.100). Catalysed by 3-oxoacyl-[acyl-carrier protein] reductase: MY533_03580.
23) (3R)-3-Hydroxytetradecanoyl-[acyl-carrier protein] => trans-Tetradec-2-enoyl-[acp]. (3R)-3-Hydroxytetradecanoyl-[acyl-carrier protein] <=> trans-Tetradec-2-enoyl-[acp] + H2O (R04568, EC 4.2.1.59). Catalysed by 3-hydroxyacyl-[acyl-carrier-protein] dehydratase: fabZ.
24) trans-Tetradec-2-enoyl-[acp] => Tetradecanoyl-[acp]. Reaction R04966 or R04967.
25) Tetradecanoyl-[acp] + Malonyl-[acyl-carrier protein] => 3-Oxohexadecanoyl-[acp]. Tetradecanoyl-[acp] + Malonyl-[acyl-carrier protein] <=> 3-Oxohexadecanoyl-[acp] + CO2 + Acyl-carrier protein (R04968, EC 2.3.1.179). Catalysed by 3-oxoacyl-[acyl-carrier-protein] synthase II: fabF.
26) 3-Oxohexadecanoyl-[acp] => (3R)-3-Hydroxypalmitoyl-[acyl-carrier protein]. (3R)-3-Hydroxypalmitoyl-[acyl-carrier protein] + NADP+ <=> 3-Oxohexadecanoyl-[acp] + NADPH + H+ (R04543, EC 1.1.1.100). Catalysed by 3-oxoacyl-[acyl-carrier protein] reductase: MY533_03580.
27) (3R)-3-Hydroxypalmitoyl-[acyl-carrier protein] => trans-Hexadec-2-enoyl-[acp]. (3R)-3-Hydroxypalmitoyl-[acyl-carrier protein] <=> trans-Hexadec-2-enoyl-[acp] + H2O (R04544, EC 4.2.1.59). Catalysed by 3-hydroxyacyl-[acyl-carrier-protein] dehydratase: fabZ.
28) trans-Hexadec-2-enoyl-[acp] => Hexadecanoyl-[acp]. Reaction R04969 or R04970.

[beta-Oxidation (module M00087, complete in this genome)]
1) Palmitoyl-CoA => trans-Hexadec-2-enoyl-CoA. Palmitoyl-CoA + FAD <=> trans-Hexadec-2-enoyl-CoA + FADH2 (R01279, EC 1.3.8.7). Catalysed by acyl-CoA dehydrogenase: MY533_12100.
2) trans-Hexadec-2-enoyl-CoA <=> (S)-3-Hydroxyhexadecanoyl-CoA. (S)-3-Hydroxyhexadecanoyl-CoA <=> trans-Hexadec-2-enoyl-CoA + H2O (R04738, EC 4.2.1.17). Catalysed by enoyl-CoA hydratase: MY533_16205.
3) (S)-3-Hydroxyhexadecanoyl-CoA <=> 3-Oxopalmitoyl-CoA. Reaction R04737.
4) 3-Oxopalmitoyl-CoA <=> Tetradecanoyl-CoA + Acetyl-CoA. Tetradecanoyl-CoA + Acetyl-CoA <=> CoA + 3-Oxopalmitoyl-CoA (R03991, EC 2.3.1.16). Catalysed by acetyl-CoA acyltransferase: MY533_18070.
5) Tetradecanoyl-CoA => trans-Tetradec-2-enoyl-CoA. Tetradecanoyl-CoA + FAD <=> trans-Tetradec-2-enoyl-CoA + FADH2 (R03990, EC 1.3.8.7). Catalysed by acyl-CoA dehydrogenase: MY533_12100.
6) trans-Tetradec-2-enoyl-CoA <=> (S)-3-Hydroxytetradecanoyl-CoA. (S)-3-Hydroxytetradecanoyl-CoA <=> trans-Tetradec-2-enoyl-CoA + H2O (R04740, EC 4.2.1.17). Catalysed by enoyl-CoA hydratase: MY533_16205.
7) (S)-3-Hydroxytetradecanoyl-CoA <=> 3-Oxotetradecanoyl-CoA. Reaction R04739.
8) 3-Oxotetradecanoyl-CoA <=> Lauroyl-CoA + Acetyl-CoA. Lauroyl-CoA + Acetyl-CoA <=> CoA + 3-Oxotetradecanoyl-CoA (R03858, EC 2.3.1.16). Catalysed by acetyl-CoA acyltransferase: MY533_18070.
9) Lauroyl-CoA => 2-trans-Dodecenoyl-CoA. Lauroyl-CoA + FAD <=> 2-trans-Dodecenoyl-CoA + FADH2 (R03857, EC 1.3.8.7). Catalysed by acyl-CoA dehydrogenase: MY533_12100.
10) 2-trans-Dodecenoyl-CoA <=> (S)-3-Hydroxydodecanoyl-CoA. (S)-3-Hydroxydodecanoyl-CoA <=> 2-trans-Dodecenoyl-CoA + H2O (R04170, EC 4.2.1.17). Catalysed by enoyl-CoA hydratase: MY533_16205.
11) (S)-3-Hydroxydodecanoyl-CoA <=> 3-Oxododecanoyl-CoA. Reaction R04741.
12) 3-Oxododecanoyl-CoA <=> Decanoyl-CoA + Acetyl-CoA. Decanoyl-CoA + Acetyl-CoA <=> CoA + 3-Oxododecanoyl-CoA (R04742, EC 2.3.1.16). Catalysed by acetyl-CoA acyltransferase: MY533_18070.
13) Decanoyl-CoA => trans-Dec-2-enoyl-CoA. Decanoyl-CoA + FAD <=> trans-Dec-2-enoyl-CoA + FADH2 (R04754, EC 1.3.8.7). Catalysed by acyl-CoA dehydrogenase: MY533_12100.
14) trans-Dec-2-enoyl-CoA <=> (S)-Hydroxydecanoyl-CoA. (S)-Hydroxydecanoyl-CoA <=> trans-Dec-2-enoyl-CoA + H2O (R04744, EC 4.2.1.17). Catalysed by enoyl-CoA hydratase: MY533_16205.
15) (S)-Hydroxydecanoyl-CoA <=> 3-Oxodecanoyl-CoA. Reaction R04743.
16) 3-Oxodecanoyl-CoA <=> Octanoyl-CoA + Acetyl-CoA. Octanoyl-CoA + Acetyl-CoA <=> CoA + 3-Oxodecanoyl-CoA (R03778, EC 2.3.1.16). Catalysed by acetyl-CoA acyltransferase: MY533_18070.
17) Octanoyl-CoA => trans-Oct-2-enoyl-CoA. Octanoyl-CoA + FAD <=> trans-Oct-2-enoyl-CoA + FADH2 (R03777, EC 1.3.8.7). Catalysed by acyl-CoA dehydrogenase: MY533_12100.
18) trans-Oct-2-enoyl-CoA <=> (S)-3-Hydroxyoctanoyl-CoA. (S)-3-Hydroxyoctanoyl-CoA <=> trans-Oct-2-enoyl-CoA + H2O (R04746, EC 4.2.1.17). Catalysed by enoyl-CoA hydratase: MY533_16205.
19) (S)-3-Hydroxyoctanoyl-CoA <=> 3-Oxooctanoyl-CoA. Reaction R04745.
20) 3-Oxooctanoyl-CoA <=> Hexanoyl-CoA + Acetyl-CoA. Hexanoyl-CoA + Acetyl-CoA <=> CoA + 3-Oxooctanoyl-CoA (R04747, EC 2.3.1.16). Catalysed by acetyl-CoA acyltransferase: MY533_18070.
21) Hexanoyl-CoA => trans-Hex-2-enoyl-CoA. Hexanoyl-CoA + FAD <=> trans-Hex-2-enoyl-CoA + FADH2 (R04751, EC 1.3.8.1, 1.3.8.7). Catalysed by butyryl-CoA dehydrogenase: MY533_01845; acyl-CoA dehydrogenase: MY533_12100.
22) trans-Hex-2-enoyl-CoA <=> (S)-Hydroxyhexanoyl-CoA. Reaction R04749.
23) (S)-Hydroxyhexanoyl-CoA <=> 3-Oxohexanoyl-CoA. Reaction R04748.
24) 3-Oxohexanoyl-CoA <=> Butanoyl-CoA + Acetyl-CoA. Acetyl-CoA + Butanoyl-CoA <=> CoA + 3-Oxohexanoyl-CoA (R01177, EC 2.3.1.16, 2.3.1.9). Catalysed by acetyl-CoA C-acetyltransferase: MY533_01830; acetyl-CoA acyltransferase: MY533_18070.
25) Butanoyl-CoA <=> Crotonoyl-CoA. Butanoyl-CoA + FAD <=> FADH2 + Crotonoyl-CoA (R01175, EC 1.3.8.1, 1.3.8.7). Catalysed by butyryl-CoA dehydrogenase: MY533_01845; acyl-CoA dehydrogenase: MY533_12100.
26) Crotonoyl-CoA <=> (S)-3-Hydroxybutanoyl-CoA. (S)-3-Hydroxybutanoyl-CoA <=> Crotonoyl-CoA + H2O (R03026, EC 4.2.1.17). Catalysed by enoyl-CoA hydratase: MY533_16205.
27) (S)-3-Hydroxybutanoyl-CoA <=> Acetoacetyl-CoA. Reaction R01975.
28) Acetoacetyl-CoA <=> Acetyl-CoA. 2 Acetyl-CoA <=> CoA + Acetoacetyl-CoA (R00238, EC 2.3.1.16, 2.3.1.9). Catalysed by acetyl-CoA C-acetyltransferase: MY533_01830; acetyl-CoA acyltransferase: MY533_18070.

[Further reactions]
* Acetyl-CoA => Malonyl-CoA. ATP + Acetyl-CoA + HCO3- <=> ADP + Orthophosphate + Malonyl-CoA (R00742, EC 6.4.1.2). Catalysed by acetyl-CoA carboxylase carboxyl transferase subunit beta: accD (MY533_16860).
* Hexadecanoyl-[acp] => 3-Oxostearoyl-[acp]. Hexadecanoyl-[acp] + Malonyl-[acyl-carrier protein] <=> 3-Oxostearoyl-[acp] + Acyl-carrier protein + CO2 (R07762, EC 2.3.1.179). Catalysed by 3-oxoacyl-[acyl-carrier-protein] synthase II: fabF.
* 3-Oxostearoyl-[acp] => (3R)-3-Hydroxyoctadecanoyl-[acyl-carrier protein]. 3-Oxostearoyl-[acp] + NADPH + H+ <=> (3R)-3-Hydroxyoctadecanoyl-[acyl-carrier protein] + NADP+ (R07763, EC 1.1.1.100). Catalysed by 3-oxoacyl-[acyl-carrier protein] reductase: MY533_03580.
* (3R)-3-Hydroxyoctadecanoyl-[acyl-carrier protein] => (2E)-Octadecenoyl-[acp]. (3R)-3-Hydroxyoctadecanoyl-[acyl-carrier protein] <=> (2E)-Octadecenoyl-[acp] + H2O (R07764, EC 2.3.1.-, 4.2.1.-). Catalysed by 3-hydroxyacyl-[acyl-carrier-protein] dehydratase: fabZ.

[Modules complete in this genome]
* Fatty acid biosynthesis, elongation (M00083)
* beta-Oxidation (M00087)
